One subsystem of BC (cumbof/muODE), a genome-scale metabolic model of an organism or community that the file does not name: 12 reactions and 2 genes.

1. methionine aminotransferase, EC 2.6.1.1, 2.6.1.57, 2.6.1.5, 2.6.1.27
   L-Tyrosine + 4-methylthio 2-oxobutyrate <=> L-Methionine + p-hydroxyphenylpyruvate  (cytosol)
   Genes: CP022412_2_170 or CP022412_2_2498

2. 2-keto-4-methylthiobutyrate transamination, EC 2.6.1.1, 2.6.1.57, 2.6.1.27
   L-Glutamate + 4-methylthio 2-oxobutyrate <=> 2-Oxoglutarate + L-Methionine  (cytosol)
   Genes: CP022412_2_170 or CP022412_2_2498

3. L-Aspartate:2-oxoglutarate aminotransferase, EC 2.6.1.1, 2.6.1.57, 2.6.1.27
   2-Oxoglutarate + L-Aspartate <=> L-Glutamate + Oxaloacetate  (cytosol)
   Genes: CP022412_2_170 or CP022412_2_2498

4. L-Tryptophan:2-oxoglutarate aminotransferase, EC 2.6.1.1, 2.6.1.57, 2.6.1.27
   2-Oxoglutarate + L-Tryptophan <=> L-Glutamate + Indolepyruvate  (cytosol)
   Genes: CP022412_2_170 or CP022412_2_2498

5. L-Phenylalanine:2-oxoglutarate aminotransferase, EC 2.6.1.1, 2.6.1.57, 2.6.1.27
   2-Oxoglutarate + L-Phenylalanine <=> L-Glutamate + Phenylpyruvate  (cytosol)
   Genes: CP022412_2_170 or CP022412_2_2498

6. L-Tyrosine:2-oxoglutarate aminotransferase, EC 2.6.1.1, 2.6.1.57, 2.6.1.27
   2-Oxoglutarate + L-Tyrosine <=> L-Glutamate + p-hydroxyphenylpyruvate  (cytosol)
   Genes: CP022412_2_170 or CP022412_2_2498

7. L-Cysteine:2-oxoglutarate aminotransferase, EC 2.6.1.1, 2.6.1.57, 2.6.1.27
   2-Oxoglutarate + L-Cysteine <=> L-Glutamate + Mercaptopyruvate  (cytosol)
   Genes: CP022412_2_170 or CP022412_2_2498

8. L-Cysteate:2-oxoglutarate aminotransferase, EC 2.6.1.1, 2.6.1.57, 2.6.1.27
   2-Oxoglutarate + L-Cysteate <=> L-Glutamate + 3-Sulfopyruvate  (cytosol)
   Genes: CP022412_2_170 or CP022412_2_2498

9. 3-Sulfino-L-alanine:2-oxoglutarate aminotransferase, EC 2.6.1.1, 2.6.1.57, 2.6.1.27
   2-Oxoglutarate + 3-Sulfinoalanine <=> L-Glutamate + 3-Sulfinopyruvate  (cytosol)
   Genes: CP022412_2_170 or CP022412_2_2498

10. 5-Hydroxy-L-tryptophan:2-oxoglutarate aminotransferase, EC 2.6.1.1, 2.6.1.57, 2.6.1.27
   2-Oxoglutarate + 5-Hydroxy-L-tryptophan <=> L-Glutamate + 5-Hydroxyindolepyruvate  (cytosol)
   Genes: CP022412_2_170 or CP022412_2_2498

11. L-erythro-4-Hydroxyglutamate:2-oxoglutarate aminotransferase, EC 2.6.1.1, 2.6.1.57, 2.6.1.27
   2-Oxoglutarate + (2S,4R)-2-amino-4-hydroxypentanedioate <=> L-Glutamate + (2R)-2-hydroxy-4-oxopentanedioate  (cytosol)
   Genes: CP022412_2_170 or CP022412_2_2498

12. L-arogenate:2-oxoglutarate aminotransferase, EC 2.6.1.1, 2.6.1.57, 2.6.1.27
   Oxaloacetate + Pretyrosine <=> L-Aspartate + Prephenate  (cytosol)
   Genes: CP022412_2_170 or CP022412_2_2498

Subsystem: L-tyrosine degradation IV (to 4-methylphenol)